A KEGG organism pathway
Organism: Mesorhizobium sp. J8 (Prokaryotes > Bacteria > Alphaproteobacteria > Mesorhizobium)
Projected from a reference pathway through KEGG orthologs, so not all of it need apply to this organism.

## Reaction sequence 1
1) Pyruvate + Thiamin diphosphate => 2-(alpha-Hydroxyethyl)thiamine diphosphate. Pyruvate + Thiamin diphosphate <=> 2-(alpha-Hydroxyethyl)thiamine diphosphate + CO2 (R00014, EC 1.2.4.1). Catalysed by pyruvate dehydrogenase E1 component subunit alpha: MJ8_33360; pyruvate dehydrogenase E1 component subunit beta: MJ8_33370; pyruvate dehydrogenase E1 component: MJ8_48470.
2) 2-(alpha-Hydroxyethyl)thiamine diphosphate + Enzyme N6-(lipoyl)lysine <=> [Dihydrolipoyllysine-residue acetyltransferase] S-acetyldihydrolipoyllysine + Thiamin diphosphate (R03270, EC 1.2.4.1). Catalysed by pyruvate dehydrogenase E1 component subunit alpha: MJ8_33360; pyruvate dehydrogenase E1 component subunit beta: MJ8_33370; pyruvate dehydrogenase E1 component: MJ8_48470.
3) [Dihydrolipoyllysine-residue acetyltransferase] S-acetyldihydrolipoyllysine <=> Acetyl-CoA + Enzyme N6-(dihydrolipoyl)lysine. Acetyl-CoA + Enzyme N6-(dihydrolipoyl)lysine <=> CoA + [Dihydrolipoyllysine-residue acetyltransferase] S-acetyldihydrolipoyllysine (R02569, EC 2.3.1.12). Catalysed by pyruvate dehydrogenase E2 component (dihydrolipoyllysine-residue acetyltransferase): MJ8_31430, MJ8_33380.
* Alternative to steps 1-3: Pyruvate => Acetyl-CoA. Pyruvate + CoA + NAD+ <=> Acetyl-CoA + CO2 + NADH + H+ (R00209, EC 1.2.1.104). Catalysed by pyruvate dehydrogenase E1 component subunit alpha: MJ8_33360; pyruvate dehydrogenase E1 component subunit beta: MJ8_33370; pyruvate dehydrogenase E1 component: MJ8_48470; dihydrolipoyl dehydrogenase: MJ8_33400, MJ8_62510, MJ8_63710; pyruvate dehydrogenase E2 component (dihydrolipoyllysine-residue acetyltransferase): MJ8_31430, MJ8_33380.
4) Enzyme N6-(dihydrolipoyl)lysine <=> Enzyme N6-(lipoyl)lysine. Enzyme N6-(dihydrolipoyl)lysine + NAD+ <=> Enzyme N6-(lipoyl)lysine + NADH + H+ (R07618, EC 1.8.1.4). Catalysed by dihydrolipoyl dehydrogenase: MJ8_33400, MJ8_62510, MJ8_63710.

## Reaction sequence 2
1) (S)-Malate <=> Pyruvate + CO2. (S)-Malate + NADP+ <=> Pyruvate + CO2 + NADPH + H+ (R00216, EC 1.1.1.40). Catalysed by malate dehydrogenase (oxaloacetate-decarboxylating)(NADP+): MJ8_06610, MJ8_36040.
2) Pyruvate <=> Phosphoenolpyruvate. ATP + Pyruvate + Orthophosphate <=> AMP + Phosphoenolpyruvate + Diphosphate (R00206, EC 2.7.9.1). Catalysed by pyruvate, orthophosphate dikinase: MJ8_19900.

## Further reactions
* Acetyl phosphate <=> Acetate. ATP + Acetate <=> ADP + Acetyl phosphate (R00315, EC 2.7.2.1). Catalysed by acetate kinase: MJ8_45710, MJ8_46250.
* Oxaloacetate <=> (S)-Malate. (S)-Malate + NAD+ <=> Oxaloacetate + NADH + H+ (R00342, EC 1.1.1.37). Catalysed by malate dehydrogenase: MJ8_62610.
* Phosphoenolpyruvate => Pyruvate. ATP + Pyruvate <=> ADP + Phosphoenolpyruvate (R00200, EC 2.7.1.40). Catalysed by pyruvate kinase: MJ8_59310.
* Acetyl phosphate => Acetate. Acetyl phosphate + H2O <=> Acetate + Orthophosphate (R00317, EC 3.6.1.7). Catalysed by acylphosphatase: MJ8_21200.
* Acetate <=> Acetyl adenylate. ATP + Acetate <=> Diphosphate + Acetyl adenylate (R00316, EC 6.2.1.1). Catalysed by acetyl-CoA synthetase: MJ8_23880, MJ8_61050.
* Acetyl adenylate <=> Acetyl-CoA. Acetyl adenylate + CoA <=> AMP + Acetyl-CoA (R00236, EC 6.2.1.1). Catalysed by acetyl-CoA synthetase: MJ8_23880, MJ8_61050.
* Acetyl-CoA => Acetoacetyl-CoA. 2 Acetyl-CoA <=> CoA + Acetoacetyl-CoA (R00238, EC 2.3.1.9). Catalysed by acetyl-CoA C-acetyltransferase: MJ8_08790, MJ8_17300, MJ8_20490, MJ8_59470.
* Acetyl-CoA => (R)-2-Hydroxybutane-1,2,4-tricarboxylate. Acetyl-CoA + H2O + 2-Oxoglutarate <=> (R)-2-Hydroxybutane-1,2,4-tricarboxylate + CoA (R00271, EC 2.3.3.14). Catalysed by homocitrate synthase NifV: MJ8_13600.
* Acetyl-CoA => (S)-Malate. (S)-Malate + CoA <=> Acetyl-CoA + H2O + Glyoxylate (R00472, EC 2.3.3.9). Catalysed by malate synthase: MJ8_01020.
* Pyruvate => Oxaloacetate. ATP + Pyruvate + HCO3- <=> ADP + Orthophosphate + Oxaloacetate (R00344, EC 6.4.1.1). Catalysed by pyruvate carboxylase: MJ8_60320.
* Pyruvate => Acetate. Pyruvate + Ubiquinone + H2O <=> Acetate + Ubiquinol + CO2 (R03145, EC 1.2.5.1). Catalysed by pyruvate dehydrogenase (quinone): MJ8_17000.
* Acetyl-CoA => Malonyl-CoA. ATP + Acetyl-CoA + HCO3- <=> ADP + Orthophosphate + Malonyl-CoA (R00742, EC 6.4.1.2). Catalysed by acetyl-CoA carboxylase, biotin carboxylase subunit: MJ8_32040; acetyl-CoA carboxylase carboxyl transferase subunit alpha: MJ8_57670; acetyl-CoA carboxylase carboxyl transferase subunit beta: MJ8_02170; acetyl-CoA carboxylase biotin carboxyl carrier protein: MJ8_32050.
* Acetyl-CoA <=> Acetate. Acetyl-CoA + Propanoate <=> Acetate + Propanoyl-CoA (R00928, EC 2.8.3.1). Catalysed by propionate CoA-transferase: MJ8_46020, MJ8_53440.
* Acetyl-CoA => alpha-Isopropylmalate. alpha-Isopropylmalate + CoA <=> Acetyl-CoA + 3-Methyl-2-oxobutanoic acid + H2O (R01213, EC 2.3.3.13). Catalysed by 2-isopropylmalate synthase: MJ8_21760, MJ8_51320.
* (R)-Lactate => Pyruvate. (R)-Lactate + 2 Ferricytochrome c <=> Pyruvate + 2 Ferrocytochrome c + 2 H+ (R00197, EC 1.1.2.4). Catalysed by D-lactate dehydrogenase (cytochrome): MJ8_42260.
* Oxaloacetate <=> Phosphoenolpyruvate. ATP + Oxaloacetate <=> ADP + Phosphoenolpyruvate + CO2 (R00341, EC 4.1.1.49). Catalysed by phosphoenolpyruvate carboxykinase (ATP): MJ8_02330.
* Phosphoenolpyruvate => Pyruvate. Nucleoside triphosphate + Pyruvate <=> NDP + Phosphoenolpyruvate (R02320, EC 2.7.1.40). Catalysed by pyruvate kinase: MJ8_59310.
* (S)-Malate <=> Fumarate. (S)-Malate <=> Fumarate + H2O (R01082, EC 4.2.1.2). Catalysed by fumarate hydratase, class I: MJ8_14500; fumarate hydratase, class II: MJ8_27320.
* Acetaldehyde <=> Acetate. Acetaldehyde + NAD+ + H2O <=> Acetate + NADH + H+ (R00710, EC 1.2.1.3). Catalysed by aldehyde dehydrogenase (NAD+): MJ8_03620, MJ8_28980, MJ8_44660, MJ8_57780.
* Ethanol <=> Acetaldehyde. Ethanol + NAD+ <=> Acetaldehyde + NADH + H+ (R00754, EC 1.1.1.1). Catalysed by alcohol dehydrogenase: MJ8_39620; S-(hydroxymethyl)glutathione dehydrogenase / alcohol dehydrogenase: MJ8_37980, MJ8_44990; alcohol dehydrogenase, propanol-preferring: MJ8_39620, MJ8_46200.
* (R)-S-Lactoylglutathione => (R)-Lactate. (R)-S-Lactoylglutathione + H2O <=> Glutathione + (R)-Lactate (R01736, EC 3.1.2.6). Catalysed by hydroxyacylglutathione hydrolase: MJ8_50260, MJ8_57430.
* (R)-Lactaldehyde <=> Methylglyoxal. (R)-Lactaldehyde + NAD+ <=> Methylglyoxal + NADH + H+ (R02527, EC 1.1.1.79). Catalysed by glyoxylate/hydroxypyruvate reductase: MJ8_07710.
* (R)-S-Lactoylglutathione <=> Methylglyoxal. (R)-S-Lactoylglutathione <=> Glutathione + Methylglyoxal (R02530, EC 4.4.1.5). Catalysed by lactoylglutathione lyase: MJ8_35610, MJ8_37300.

## Other genes on the map
* MJ8_12300: ureidoglycolate lyase [K29029; EC 5.3.2.2]
* MJ8_12450: L-lactate dehydrogenase [K29125; EC 1.1.5.15]
* MJ8_23950: L-lactate dehydrogenase [K29125; EC 1.1.5.15]

The pathway described above: Pyruvate metabolism - Mesorhizobium sp. J8
KEGG pathway mesj00620
Class: Metabolism > Carbohydrate metabolism

## Modules complete in this genome
* Pyruvate oxidation, pyruvate => acetyl-CoA (M00307)
* CAM (Crassulacean acid metabolism), light (M00169)
